Biosynthesis of secondary metabolites - Tachysurus fulvidraco (yellow catfish) (part 3 of 3)
KEGG pathway tfd01110
Organism: Tachysurus fulvidraco (yellow catfish) (Eukaryotes > Animals > Fishes > Siluriformes)
Derived from the reference map by orthology, which does not show that the pathway is active here.

Further reactions:
  2-Oxoadipate <=> Glutaryl-CoA. 2-Oxoadipate + CoA + NAD+ <=> Glutaryl-CoA + CO2 + NADH + H+ (R01933, EC 1.2.1.-). Catalysed by dihydrolipoyl dehydrogenase: dldh; 2-oxoglutarate dehydrogenase E2 component (dihydrolipoamide succinyltransferase): dlst; 2-oxoadipate dehydrogenase E1 component: dhtkd1 (113653931).
  Glutaryl-CoA <=> Crotonoyl-CoA. Glutaryl-CoA + Electron-transferring flavoprotein <=> Crotonoyl-CoA + Reduced electron-transferring flavoprotein + CO2 (R02488, EC 1.3.8.6). Catalysed by glutaryl-CoA dehydrogenase: gcdhb (113639603).
  L-2-Aminoadipate 6-semialdehyde <=> N6-(L-1,3-Dicarboxypropyl)-L-lysine. N6-(L-1,3-Dicarboxypropyl)-L-lysine + NAD+ + H2O <=> L-Glutamate + L-2-Aminoadipate 6-semialdehyde + NADH + H+ (R02313, EC 1.5.1.9). Catalysed by alpha-aminoadipic semialdehyde synthase: aass (113660164).
  N6-(L-1,3-Dicarboxypropyl)-L-lysine <=> L-Lysine. N6-(L-1,3-Dicarboxypropyl)-L-lysine + NADP+ + H2O <=> L-Lysine + 2-Oxoglutarate + NADPH + H+ (R00716, EC 1.5.1.8). Catalysed by alpha-aminoadipic semialdehyde synthase: aass.
  L-2-Aminoadipate <=> L-2-Aminoadipate 6-semialdehyde. L-2-Aminoadipate 6-semialdehyde + NAD+ + H2O <=> L-2-Aminoadipate + NADH + H+ (R03102, EC 1.2.1.31). Catalysed by aldehyde dehydrogenase family 7 member A1: aldh7a1.
  L-2-Aminoadipate <=> L-2-Aminoadipate 6-semialdehyde. L-2-Aminoadipate 6-semialdehyde + NADP+ + H2O <=> L-2-Aminoadipate + NADPH + H+ (R03103, EC 1.2.1.31). Catalysed by aldehyde dehydrogenase family 7 member A1: aldh7a1.
  Cephalosporin C <=> (7R)-7-(5-Carboxy-5-oxopentanoyl)aminocephalosporinate. Cephalosporin C + H2O + Oxygen <=> (7R)-7-(5-Carboxy-5-oxopentanoyl)aminocephalosporinate + Ammonia + Hydrogen peroxide (R07400, EC 1.4.3.3). Catalysed by D-amino-acid oxidase: 113639688.
  S-Adenosyl-L-methionine <=> S-Adenosylmethioninamine. S-Adenosyl-L-methionine + H+ <=> S-Adenosylmethioninamine + CO2 (R00178, EC 4.1.1.50). Catalysed by S-adenosylmethionine decarboxylase: amd1 (113660575).
  L-Arginine <=> Urea + L-Ornithine. L-Arginine + H2O <=> L-Ornithine + Urea (R00551, EC 3.5.3.1). Catalysed by arginase: arg2 (113656138), arg1 (113656635).
  L-Arginine <=> L-Citrulline. 2 L-Arginine + 4 Oxygen + 3 NADPH + 3 H+ <=> 2 Nitric oxide + 2 L-Citrulline + 3 NADP+ + 4 H2O (R00557, EC 1.14.13.39). Catalysed by nitric-oxide synthase, brain: nos1 (113653396); nitric-oxide synthase, inducible: 113645314, 113645328.
  Propanoyl-CoA <=> (S)-Methylmalonyl-CoA. ATP + Propanoyl-CoA + HCO3- <=> ADP + Orthophosphate + (S)-Methylmalonyl-CoA (R01859, EC 6.4.1.3). Catalysed by propionyl-CoA carboxylase alpha subunit: pcca (113663855); propionyl-CoA carboxylase beta subunit: pccb (113649078).
  Isocitrate <=> 2-Oxoglutarate. Isocitrate + NAD+ <=> 2-Oxoglutarate + CO2 + NADH + H+ (R00709, EC 1.1.1.41). Catalysed by isocitrate dehydrogenase (NAD+): idh3b (113634375), 113641733, idh3g (113641877), idh3a (113660137).
  Isocitrate <=> Oxalosuccinate. Isocitrate + NADP+ <=> Oxalosuccinate + NADPH + H+ (R01899, EC 1.1.1.42). Catalysed by isocitrate dehydrogenase: idh1 (113641031), idh2 (113660922).
  Oxalosuccinate <=> 2-Oxoglutarate. Oxalosuccinate <=> 2-Oxoglutarate + CO2 (R00268, EC 1.1.1.42). Catalysed by isocitrate dehydrogenase: idh1, idh2.
  (S)-Malate <=> Fumarate. (S)-Malate <=> Fumarate + H2O (R01082, EC 4.2.1.2). Catalysed by fumarate hydratase, class II: fh (113634067).
  D-Glucose 1-phosphate <=> alpha-D-Glucose 6-phosphate (R00959, EC 5.4.2.2). Catalysed by phosphoglucomutase: pgm1 (113643143), 113647027; phosphoglucomutase / phosphopentomutase: pgm2 (113635525).
  alpha-D-Glucose 6-phosphate <=> beta-D-Glucose 6-phosphate (R02739, EC 5.3.1.9). Catalysed by glucose-6-phosphate isomerase: gpib (113652328), gpia (113660134).
  beta-D-Glucose 6-phosphate <=> D-Glucono-1,5-lactone 6-phosphate. beta-D-Glucose 6-phosphate + NADP+ <=> D-Glucono-1,5-lactone 6-phosphate + NADPH + H+ (R02736, EC 1.1.1.363, 1.1.1.49). Catalysed by glucose-6-phosphate 1-dehydrogenase: 113641674, 113658284; hexose-6-phosphate dehydrogenase: h6pd (113643016).
  D-Glucono-1,5-lactone 6-phosphate <=> 6-Phospho-D-gluconate. D-Glucono-1,5-lactone 6-phosphate + H2O <=> 6-Phospho-D-gluconate (R02035, EC 3.1.1.31). Catalysed by 6-phosphogluconolactonase: pgls (113656555); hexose-6-phosphate dehydrogenase: h6pd.
  6-Phospho-D-gluconate <=> D-Ribulose 5-phosphate. 6-Phospho-D-gluconate + NADP+ <=> D-Ribulose 5-phosphate + CO2 + NADPH + H+ (R01528, EC 1.1.1.44). Catalysed by 6-phosphogluconate dehydrogenase: pgd (113658243).
  6-Phospho-D-gluconate <=> D-Ribulose 5-phosphate. 6-Phospho-D-gluconate + NAD+ <=> D-Ribulose 5-phosphate + CO2 + NADH + H+ (R10221, EC 1.1.1.343). Catalysed by 6-phosphogluconate dehydrogenase: pgd.
  beta-D-Glucose 6-phosphate <=> D-Glucono-1,5-lactone 6-phosphate. beta-D-Glucose 6-phosphate + NAD+ <=> D-Glucono-1,5-lactone 6-phosphate + NADH + H+ (R10907, EC 1.1.1.363). Catalysed by glucose-6-phosphate 1-dehydrogenase: 113641674, 113658284.
  alpha-D-Glucose 6-phosphate <=> beta-D-Fructose 6-phosphate (R02740, EC 5.3.1.9). Catalysed by glucose-6-phosphate isomerase: gpib, gpia.
  alpha-D-Glucose 6-phosphate <=> D-Fructose 6-phosphate (R13199, EC 5.3.1.9). Catalysed by glucose-6-phosphate isomerase: gpib, gpia.
  D-Glucose 1-phosphate <=> D-Glucose 6-phosphate (R08639, EC 5.4.2.2). Catalysed by phosphoglucomutase: pgm1, 113647027.
  D-Glucose 6-phosphate <=> D-Glucose. ATP + D-Glucose <=> ADP + D-Glucose 6-phosphate (R00299, EC 2.7.1.1, 2.7.1.2). Catalysed by hexokinase: hk2 (113657219), hkdc1 (113661028), hk1 (113661029); glucokinase: gck (113645911).
  D-Glucono-1,5-lactone <=> D-Gluconic acid. D-Glucono-1,5-lactone + H2O <=> D-Gluconic acid (R01519, EC 3.1.1.17). Catalysed by gluconolactonase: rgn (113651234).
  D-Glucose 6-phosphate <=> D-Glucose. D-Glucose 6-phosphate + H2O <=> D-Glucose + Orthophosphate (R00303, EC 3.1.3.9). Catalysed by glucose-6-phosphatase: 113653571, g6pc1a.1 (113653608), g6pc3 (113653614).
  D-Glucose 6-phosphate <=> D-Fructose 6-phosphate (R00771, EC 5.3.1.9). Catalysed by glucose-6-phosphate isomerase: gpib, gpia.
  D-Glucose 6-phosphate <=> 1D-myo-Inositol 3-phosphate (R07324, EC 5.5.1.4). Catalysed by myo-inositol-1-phosphate synthase: 113645090.
  1D-myo-Inositol 3-phosphate <=> myo-Inositol. 1D-myo-Inositol 3-phosphate + H2O <=> myo-Inositol + Orthophosphate (R01187, EC 3.1.3.25). Catalysed by myo-inositol-1(or 4)-monophosphatase: impa1 (113640274), impa2 (113644884).
  Starch <=> D-Glucose 1-phosphate. Starch + Orthophosphate <=> Amylose + D-Glucose 1-phosphate (R02111, EC 2.4.1.1). Catalysed by glycogen phosphorylase: pygb (113640529), pygma (113644286), pygl (113661089), pygmb (113663156); glycogen debranching enzyme: agla (113643453), 113663728.
  Starch <=> Maltose + Dextrin. Starch <=> Dextrin + Maltose (R02112, EC 3.2.1.1). Catalysed by alpha-amylase: amy2a (113655435), 125139913.
  Maltodextrin <=> Maltose. Maltodextrin + H2O <=> Maltose (R11262, EC 3.2.1.1). Catalysed by alpha-amylase: amy2a, 125139913.
  alpha,alpha-Trehalose <=> D-Glucose. alpha,alpha-Trehalose + H2O <=> 2 D-Glucose (R00010, EC 3.2.1.28). Catalysed by alpha,alpha-trehalase: treh (113633944).
  Succinate <=> Succinyl-CoA. GTP + Succinate + CoA <=> GDP + Orthophosphate + Succinyl-CoA (R00432, EC 6.2.1.4). Catalysed by succinyl-CoA synthetase alpha subunit: suclg1 (113650039); succinyl-CoA synthetase beta subunit: suclg2 (113648576), sucla2 (113651295).
  Succinate <=> Succinyl-CoA. ITP + Succinate + CoA <=> IDP + Orthophosphate + Succinyl-CoA (R00727, EC 6.2.1.4). Catalysed by succinyl-CoA synthetase alpha subunit: suclg1; succinyl-CoA synthetase beta subunit: suclg2, sucla2.
  Succinate <=> Fumarate. Quinone + Succinate <=> Hydroquinone + Fumarate (R02164, EC 1.3.5.1). Catalysed by succinate dehydrogenase (ubiquinone) flavoprotein subunit: sdha (113653851); succinate dehydrogenase (ubiquinone) cytochrome b560 subunit: sdhc (113662124); succinate dehydrogenase (ubiquinone) membrane anchor subunit: sdhdb (113660453).
  L-Threonine <=> Glycine. L-Threonine <=> Glycine + Acetaldehyde (R00751, EC 4.1.2.48). Catalysed by threonine aldolase: tha1 (113638987).
  L-Threonine <=> 2-Oxobutanoate. L-Threonine <=> 2-Oxobutanoate + Ammonia (R00996, EC 4.3.1.19). Catalysed by threonine dehydratase: 113660974; L-serine/L-threonine ammonia-lyase: 113642266, sdsl.
  Fe-coproporphyrin III <=> Coproporphyrin III. Fe-coproporphyrin III + 2 H+ <=> Coproporphyrin III + Fe2+ (R11329, EC 4.99.1.9). Catalysed by protoporphyrin/coproporphyrin ferrochelatase: fech.
  Aminofructose 6-phosphate <=> Iminoerythrose 4-phosphate. Aminofructose 6-phosphate + D-Ribose 5-phosphate <=> Iminoerythrose 4-phosphate + Sedoheptulose 7-phosphate (R06590, EC 2.2.1.1). Catalysed by transketolase: 113655974, tktb.
  Cadaverine <=> 5-Aminopentanal. Cadaverine + H2O + Oxygen <=> 5-Aminopentanal + Ammonia + Hydrogen peroxide (R06740, EC 1.4.3.21). Catalysed by primary-amine oxidase: aoc2.
  AMP <=> ADP. ADP + H2O <=> AMP + Orthophosphate (R00122, EC 3.6.1.5). Catalysed by apyrase: entpd1, entpd8, entpd3.
  AMP <=> ADP. ATP + AMP <=> 2 ADP (R00127, EC 2.7.4.3). Catalysed by adenylate kinase: ak5l (113637734), ak4 (113643148), ak7a (113648310), ak5 (113649173), ak1 (113650890), 113651167, 113651187, ak8 (113653286), ak2 (113661440); adenylate kinase: ak6 (113639507); adenylate/nucleoside-diphosphate kinase: ak9.
  AMP <=> IMP. AMP + H2O <=> IMP + Ammonia (R00181, EC 3.5.4.6). Catalysed by AMP deaminase: ampd1 (113645796), ampd3a (113646717), 113648857, ampd3b (113652450), ampd2b (113656070).
  IMP <=> 1-(5'-Phosphoribosyl)-5-formamido-4-imidazolecarboxamide. IMP + H2O <=> 1-(5'-Phosphoribosyl)-5-formamido-4-imidazolecarboxamide (R01127, EC 3.5.4.10). Catalysed by phosphoribosylaminoimidazolecarboxamide formyltransferase / IMP cyclohydrolase: atic (113649041).
  IMP <=> Xanthosine 5'-phosphate. IMP + NAD+ + H2O <=> Xanthosine 5'-phosphate + NADH + H+ (R01130, EC 1.1.1.205). Catalysed by IMP dehydrogenase: impdh2 (113634848), impdh1a (113652478).
  Xanthosine 5'-phosphate <=> Xanthine. Xanthosine 5'-phosphate + Diphosphate <=> Xanthine + 5-Phospho-alpha-D-ribose 1-diphosphate (R02142, EC 2.4.2.8). Catalysed by hypoxanthine phosphoribosyltransferase: hprt1 (113636147), hprt1l (113653940).
  Xanthosine 5'-phosphate <=> Xanthosine. Xanthosine 5'-phosphate + H2O <=> Xanthosine + Orthophosphate (R02719, EC 3.1.3.5). Catalysed by 5'-nucleotidase: nt5c2a (113636289), nt5c1bb (113638752), 113650655, nt5c1ab (113659362), nt5c2l1 (113661298), nt5c1aa (113661536), nt5c2b (113663834); 5'-nucleotidase: nt5e (113662406).
  Xanthosine <=> Xanthine. Xanthosine + Orthophosphate <=> Xanthine + alpha-D-Ribose 1-phosphate (R02297, EC 2.4.2.1). Catalysed by purine-nucleoside phosphorylase: pnp4a (113643049), pnp4b (113644772), 113645355, pnp6 (113652279), 113655061, pnp5a (113663009).
  AMP <=> ADP. Nucleoside triphosphate + AMP <=> NDP + ADP (R00333, EC 2.7.4.10). Catalysed by nucleoside-triphosphate--adenylate kinase: ak3 (113653025).
  L-Asparagine <=> L-Aspartate. L-Asparagine + H2O <=> L-Aspartate + Ammonia (R00485, EC 3.5.1.1). Catalysed by L-asparaginase / beta-aspartyl-peptidase: asrgl1 (113636258), si:dkey-103j14.5 (113661087).
  Sulfate <=> Adenylyl sulfate. ATP + Sulfate <=> Diphosphate + Adenylyl sulfate (R00529, EC 2.7.7.4). Catalysed by 3'-phosphoadenosine 5'-phosphosulfate synthase: papss2b (113637189), papss1 (113642510).
  L-Asparagine <=> L-Aspartate. ATP + L-Aspartate + L-Glutamine + H2O <=> AMP + Diphosphate + L-Asparagine + L-Glutamate (R00578, EC 6.3.5.4). Catalysed by asparagine synthase (glutamine-hydrolysing): asns (113659020).
  N-Acetylornithine <=> L-Ornithine. N-Acetylornithine + H2O <=> Acetate + L-Ornithine (R00669, EC 3.5.1.14). Catalysed by aminoacylase: 113637038.
  (S)-Lactate <=> Pyruvate. (S)-Lactate + NAD+ <=> Pyruvate + NADH + H+ (R00703, EC 1.1.1.27). Catalysed by L-lactate dehydrogenase: ldhba (113651576), ldhbb (113659917), ldha (113660001).
  Ethanol <=> Acetaldehyde. Ethanol + NADP+ <=> Acetaldehyde + NADPH + H+ (R00746, EC 1.1.1.2). Catalysed by alcohol dehydrogenase (NADP+): akr1a1b (113647633).
  Ethanol <=> Acetaldehyde. Ethanol + NAD+ <=> Acetaldehyde + NADH + H+ (R00754, EC 1.1.1.1). Catalysed by S-(hydroxymethyl)glutathione dehydrogenase / alcohol dehydrogenase: 113645065, adh5 (113652954), 113655026, 113655030.
  5-Phosphoribosylamine <=> 5-Phospho-alpha-D-ribose 1-diphosphate. 5-Phosphoribosylamine + Diphosphate + L-Glutamate <=> L-Glutamine + 5-Phospho-alpha-D-ribose 1-diphosphate + H2O (R01072, EC 2.4.2.14). Catalysed by amidophosphoribosyltransferase: ppat (113642560).
  L-Leucine <=> 4-Methyl-2-oxopentanoate. L-Leucine + 2-Oxoglutarate <=> 4-Methyl-2-oxopentanoate + L-Glutamate (R01090, EC 2.6.1.42). Catalysed by branched-chain amino acid aminotransferase: bcat1, bcat2.
  Butanoyl-CoA <=> Crotonoyl-CoA. Butanoyl-CoA + FAD <=> FADH2 + Crotonoyl-CoA (R01175, EC 1.3.3.6, 1.3.8.1, 1.3.8.7). Catalysed by acyl-CoA oxidase: acox1, acox3; butyryl-CoA dehydrogenase: acads (113638352); acyl-CoA dehydrogenase: acadm (113638073); short-chain 2-methylacyl-CoA dehydrogenase: acadsb (113652184).
  alpha-D-Glucose <=> beta-D-Glucose (R01602, EC 5.1.3.3). Catalysed by aldose 1-epimerase: galm (113639903).
  beta-D-Glucose <=> beta-D-Glucose 6-phosphate. ATP + beta-D-Glucose <=> ADP + beta-D-Glucose 6-phosphate (R01600, EC 2.7.1.1, 2.7.1.2). Catalysed by hexokinase: hk2, hkdc1, hk1; glucokinase: gck.
  beta-D-Glucose <=> beta-D-Glucose 6-phosphate. beta-D-Glucose + ADP <=> beta-D-Glucose 6-phosphate + AMP (R09086, EC 2.7.1.147). Catalysed by ADP-dependent glucokinase: adpgk (113653957), adpgk2 (113659655).
  alpha-D-Glucose <=> alpha-D-Glucose 6-phosphate. ATP + alpha-D-Glucose <=> ADP + alpha-D-Glucose 6-phosphate (R01786, EC 2.7.1.1, 2.7.1.2). Catalysed by hexokinase: hk2, hkdc1, hk1; glucokinase: gck.
  (S)-3-Hydroxybutanoyl-CoA <=> Acetoacetyl-CoA. (S)-3-Hydroxybutanoyl-CoA + NAD+ <=> Acetoacetyl-CoA + NADH + H+ (R01975, EC 1.1.1.35). Catalysed by 3-hydroxyacyl-CoA dehydrogenase: hadh (113642356); enoyl-CoA hydratase / 3-hydroxyacyl-CoA dehydrogenase / 3,2-trans-enoyl-CoA isomerase: ehhadh (113636615).
  2-Hexaprenyl-3-methyl-5-hydroxy-6-methoxy-1,4-benzoquinone <=> Ubiquinone-6. 2-Hexaprenyl-3-methyl-5-hydroxy-6-methoxy-1,4-benzoquinone + S-Adenosyl-L-methionine <=> Ubiquinone-6 + S-Adenosyl-L-homocysteine (R02175, EC 2.1.1.64). Catalysed by polyprenyldihydroxybenzoate methyltransferase / 3-demethylubiquinol 3-O-methyltransferase: coq3.
  Bilirubin <=> Bilirubin beta-diglucuronide. 2 UDP-glucuronate + Bilirubin <=> 2 UDP + Bilirubin beta-diglucuronide (R02389, EC 2.4.1.17). Catalysed by glucuronosyltransferase: 113641170, ugt5e1 (113642642), 113647049, ugt5f1 (113650819), 113651704, 113651705, 113653159, 113654019, 113654020, 113654065, ugt5g1 (113663224).
  Bilirubin beta-diglucuronide <=> D-Urobilinogen. Bilirubin beta-diglucuronide + 2 H2O + 3 Reduced acceptor <=> D-Urobilinogen + 2 D-Glucuronate + 3 Acceptor (R04979, EC 3.2.1.31). Catalysed by beta-glucuronidase: gusb (113637231).
  Bilirubin <=> Biliverdin. Bilirubin + NAD+ <=> Biliverdin + NADH + H+ (R02391, EC 1.3.1.24). Catalysed by biliverdin reductase: blvra (113644061); biliverdin reductase / flavin reductase: blvrb (113638812).
  Bilirubin <=> Biliverdin. Bilirubin + NADP+ <=> Biliverdin + NADPH + H+ (R02393, EC 1.3.1.24). Catalysed by biliverdin reductase: blvra; biliverdin reductase / flavin reductase: blvrb.
  Prunasin <=> Mandelonitrile. Prunasin + H2O <=> Mandelonitrile + D-Glucose (R02558, EC 3.2.1.21). Catalysed by beta-glucosidase: gba3.
  Long-chain acyl-CoA <=> Long-chain fatty acid. Long-chain acyl-CoA + H2O <=> Long-chain fatty acid + CoA (R09450, EC 3.1.2.2). Catalysed by acyl-coenzyme A thioesterase 1/2/4: acot20 (113658040); acyl-coenzyme A thioesterase THEM4: them4 (113644170); acyl-coenzyme A thioesterase 7: acot7 (113656156).
  Long-chain acyl-CoA <=> Long-chain alcohol. Long-chain acyl-CoA + 2 NADPH + 2 H+ <=> Long-chain alcohol + 2 NADP+ + CoA (R10104, EC 1.2.1.84). Catalysed by alcohol-forming fatty acyl-CoA reductase: far1 (113635923), si:dkey-97m3.1 (113650180).
  Prunasin <=> Amygdalin. Prunasin + D-Glucose <=> Amygdalin + H2O (R02985, EC 3.2.1.21). Catalysed by beta-glucosidase: gba3.
  (S)-3-Hydroxybutanoyl-CoA <=> Crotonoyl-CoA. (S)-3-Hydroxybutanoyl-CoA <=> Crotonoyl-CoA + H2O (R03026, EC 4.2.1.17). Catalysed by enoyl-CoA hydratase: echs1 (113660968); enoyl-CoA hydratase / 3-hydroxyacyl-CoA dehydrogenase / 3,2-trans-enoyl-CoA isomerase: ehhadh; enoyl-CoA hydratase / long-chain 3-hydroxyacyl-CoA dehydrogenase: hadhaa (113658631), hadhab (113659508).
  (S)-2-Methylbutanoyl-CoA <=> 2-Methylbut-2-enoyl-CoA. (S)-2-Methylbutanoyl-CoA + Acceptor <=> 2-Methylbut-2-enoyl-CoA + Reduced acceptor (R03172, EC 1.3.8.1, 1.3.8.5, 1.3.8.7). Catalysed by butyryl-CoA dehydrogenase: acads; acyl-CoA dehydrogenase: acadm; short-chain 2-methylacyl-CoA dehydrogenase: acadsb.
  Links (S)-2-Methylbutanoyl-CoA and CoA. (S)-2-Methylbutanoyl-CoA + Enzyme N6-(dihydrolipoyl)lysine <=> CoA + [Dihydrolipoyllysine-residue (2-methylpropanoyl)transferase] S-(2-methylbutanoyl)dihydrolipoyllysine (R03174, EC 2.3.1.168). Catalysed by 2-oxoisovalerate dehydrogenase E2 component (dihydrolipoyl transacylase): 113644072, dbt (113650674).
  Lathosterol <=> 5alpha-Cholest-8-en-3beta-ol (R03353, EC 5.3.3.5). Catalysed by cholestenol Delta-isomerase: 113658103.
  Calcidiol <=> Vitamin D3. Calcidiol + [Oxidized NADPH---hemoprotein reductase] + H2O <=> Vitamin D3 + [Reduced NADPH---hemoprotein reductase] + Oxygen (R03611, EC 1.14.14.24). Catalysed by vitamin D 25-hydroxylase: cyp2r1 (113662954).
  5-Phosphoribosylamine <=> 5'-Phosphoribosylglycinamide. ATP + 5-Phosphoribosylamine + Glycine <=> ADP + Orthophosphate + 5'-Phosphoribosylglycinamide (R04144, EC 6.3.4.13). Catalysed by phosphoribosylamine--glycine ligase / phosphoribosylglycinamide formyltransferase / phosphoribosylformylglycinamidine cyclo-ligase: gart (113648820).
  5'-Phosphoribosylglycinamide <=> 5'-Phosphoribosyl-N-formylglycinamide. 10-Formyltetrahydrofolate + 5'-Phosphoribosylglycinamide <=> Tetrahydrofolate + 5'-Phosphoribosyl-N-formylglycinamide (R04325, EC 2.1.2.2). Catalysed by phosphoribosylamine--glycine ligase / phosphoribosylglycinamide formyltransferase / phosphoribosylformylglycinamidine cyclo-ligase: gart.
  5'-Phosphoribosyl-N-formylglycinamide <=> 2-(Formamido)-N1-(5'-phosphoribosyl)acetamidine. ATP + 5'-Phosphoribosyl-N-formylglycinamide + L-Glutamine + H2O <=> ADP + Orthophosphate + 2-(Formamido)-N1-(5'-phosphoribosyl)acetamidine + L-Glutamate (R04463, EC 6.3.5.3). Catalysed by phosphoribosylformylglycinamidine synthase: pfas (113648099).
  2-(Formamido)-N1-(5'-phosphoribosyl)acetamidine <=> Aminoimidazole ribotide. ATP + 2-(Formamido)-N1-(5'-phosphoribosyl)acetamidine <=> ADP + Orthophosphate + Aminoimidazole ribotide (R04208, EC 6.3.3.1). Catalysed by phosphoribosylamine--glycine ligase / phosphoribosylglycinamide formyltransferase / phosphoribosylformylglycinamidine cyclo-ligase: gart.
  1-(5-Phospho-D-ribosyl)-5-amino-4-imidazolecarboxylate <=> Aminoimidazole ribotide. 1-(5-Phospho-D-ribosyl)-5-amino-4-imidazolecarboxylate <=> Aminoimidazole ribotide + CO2 (R04209, EC 4.1.1.21). Catalysed by phosphoribosylaminoimidazole carboxylase / phosphoribosylaminoimidazole-succinocarboxamide synthase: paics (113642559).
  1-(5-Phospho-D-ribosyl)-5-amino-4-imidazolecarboxylate <=> 1-(5'-Phosphoribosyl)-5-amino-4-(N-succinocarboxamide)-imidazole. ATP + 1-(5-Phospho-D-ribosyl)-5-amino-4-imidazolecarboxylate + L-Aspartate <=> ADP + Orthophosphate + 1-(5'-Phosphoribosyl)-5-amino-4-(N-succinocarboxamide)-imidazole (R04591, EC 6.3.2.6). Catalysed by phosphoribosylaminoimidazole carboxylase / phosphoribosylaminoimidazole-succinocarboxamide synthase: paics.
  1-(5'-Phosphoribosyl)-5-amino-4-(N-succinocarboxamide)-imidazole <=> 1-(5'-Phosphoribosyl)-5-amino-4-imidazolecarboxamide. 1-(5'-Phosphoribosyl)-5-amino-4-(N-succinocarboxamide)-imidazole <=> Fumarate + 1-(5'-Phosphoribosyl)-5-amino-4-imidazolecarboxamide (R04559, EC 4.3.2.2). Catalysed by adenylosuccinate lyase: adsl (113638113).
  1-(5'-Phosphoribosyl)-5-amino-4-imidazolecarboxamide <=> 1-(5'-Phosphoribosyl)-5-formamido-4-imidazolecarboxamide. 10-Formyltetrahydrofolate + 1-(5'-Phosphoribosyl)-5-amino-4-imidazolecarboxamide <=> Tetrahydrofolate + 1-(5'-Phosphoribosyl)-5-formamido-4-imidazolecarboxamide (R04560, EC 2.1.2.3). Catalysed by phosphoribosylaminoimidazolecarboxamide formyltransferase / IMP cyclohydrolase: atic.
  (2S,3S)-3-Hydroxy-2-methylbutanoyl-CoA <=> 2-Methylacetoacetyl-CoA. (2S,3S)-3-Hydroxy-2-methylbutanoyl-CoA + NAD+ <=> 2-Methylacetoacetyl-CoA + NADH + H+ (R04203, EC 1.1.1.178, 1.1.1.35). Catalysed by 3-hydroxyacyl-CoA dehydrogenase: hadh; enoyl-CoA hydratase / 3-hydroxyacyl-CoA dehydrogenase / 3,2-trans-enoyl-CoA isomerase: ehhadh; 3-hydroxyacyl-CoA dehydrogenase / 3-hydroxy-2-methylbutyryl-CoA dehydrogenase: hsd17b10 (113642024).
  (2S,3S)-3-Hydroxy-2-methylbutanoyl-CoA <=> 2-Methylbut-2-enoyl-CoA. (2S,3S)-3-Hydroxy-2-methylbutanoyl-CoA <=> 2-Methylbut-2-enoyl-CoA + H2O (R04204, EC 4.2.1.17). Catalysed by enoyl-CoA hydratase: echs1; enoyl-CoA hydratase / 3-hydroxyacyl-CoA dehydrogenase / 3,2-trans-enoyl-CoA isomerase: ehhadh; enoyl-CoA hydratase / long-chain 3-hydroxyacyl-CoA dehydrogenase: hadhaa, hadhab.
  Lathosterol <=> 7-Dehydrocholesterol. Lathosterol + 2 Ferrocytochrome b5 + Oxygen + 2 H+ <=> 7-Dehydrocholesterol + 2 Ferricytochrome b5 + 2 H2O (R07215, EC 1.14.19.20). Catalysed by Delta7-sterol 5-desaturase: sc5d.
  1,7-Dimethylxanthine <=> 1,7-Dimethyluric acid. 1,7-Dimethylxanthine + Oxygen + H2O <=> 1,7-Dimethyluric acid + Hydrogen peroxide (R07977, EC 1.17.3.2). Catalysed by xanthine dehydrogenase/oxidase: xdh (113651189).
  alpha-D-Glucose <=> alpha-D-Glucose 6-phosphate. alpha-D-Glucose + ADP <=> alpha-D-Glucose 6-phosphate + AMP (R09085, EC 2.7.1.147). Catalysed by ADP-dependent glucokinase: adpgk, adpgk2.
  Very-long-chain (3R)-3-hydroxyacyl-CoA <=> Very-long-chain 3-oxoacyl-CoA. Very-long-chain (3R)-3-hydroxyacyl-CoA + NADP+ <=> Very-long-chain 3-oxoacyl-CoA + NADPH + H+ (R10826, EC 1.1.1.330). Catalysed by 17beta-estradiol 17-dehydrogenase / very-long-chain 3-oxoacyl-CoA reductase: hsd17b12b (113636775), hsd20b2 (113641504), hsd17b12a (113653866).
  Very-long-chain (3R)-3-hydroxyacyl-CoA <=> Very-long-chain trans-2,3-dehydroacyl-CoA. Very-long-chain (3R)-3-hydroxyacyl-CoA <=> Very-long-chain trans-2,3-dehydroacyl-CoA + H2O (R10827, EC 4.2.1.134). Catalysed by very-long-chain (3R)-3-hydroxyacyl-CoA dehydratase: 113646179, hacd3 (113652515), hacd2 (113654298), hacd4 (113657410), hacd1 (113657502).
  Very-long-chain trans-2,3-dehydroacyl-CoA <=> Very-long-chain acyl-CoA. Very-long-chain acyl-CoA + NADP+ <=> Very-long-chain trans-2,3-dehydroacyl-CoA + NADPH + H+ (R10828, EC 1.3.1.93). Catalysed by very-long-chain enoyl-CoA reductase: tecrb (113636364), tecrl2a (113649827), tecrl2b (113655481), tecra (113661946).
  UDP-glucose <=> D-Glucose 1-phosphate. UDP-glucose + H2O <=> UMP + D-Glucose 1-phosphate (R00287, EC 3.6.1.9). Catalysed by ectonucleotide pyrophosphatase/phosphodiesterase family member 1/3: enpp1 (113637385), 113658015.
  UDP-glucose <=> D-Glucose 1-phosphate. UTP + D-Glucose 1-phosphate <=> Diphosphate + UDP-glucose (R00289, EC 2.7.7.9). Catalysed by UTP--glucose-1-phosphate uridylyltransferase: ugp2b (113640518), 113663677.
  UDP-glucose <=> Amylose. UDP-glucose + Amylose <=> UDP + Amylose (R00292, EC 2.4.1.11). Catalysed by glycogen synthase: gys1 (113641172), gys2 (113651593); glycogenin: gyg1a (113649111), gyg1b (113651130), gyg2 (113652543).
  D-Fructose <=> D-Fructose 6-phosphate. ATP + D-Fructose <=> ADP + D-Fructose 6-phosphate (R00760, EC 2.7.1.1). Catalysed by hexokinase: hk2, hkdc1, hk1.
  Sucrose <=> D-Fructose. Sucrose + H2O <=> D-Fructose + D-Glucose (R00801, EC 3.2.1.20). Catalysed by maltase-glucoamylase: si (113659427); lysosomal alpha-glucosidase: gaa (113639523), gaa2 (113651735); neutral alpha-glucosidase C: ganc (113659534).
  (S)-3-Methyl-2-oxopentanoic acid + Enzyme N6-(lipoyl)lysine <=> [Dihydrolipoyllysine-residue (2-methylpropanoyl)transferase] S-(2-methylbutanoyl)dihydrolipoyllysine + CO2 (R04225, EC 1.2.4.4). Catalysed by 2-oxoisovalerate dehydrogenase E1 component subunit alpha: bckdha (113635714); 2-oxoisovalerate dehydrogenase E1 component subunit beta: bckdhb (113644424).
  Episterol + 2 Ferrocytochrome b5 + Oxygen + 2 H+ <=> 5,7,24(28)-Ergostatrienol + 2 Ferricytochrome b5 + 2 H2O (R07505). Catalysed by Delta7-sterol 5-desaturase: sc5d.
  Enzyme N6-(dihydrolipoyl)lysine + NAD+ <=> Enzyme N6-(lipoyl)lysine + NADH + H+ (R07618, EC 1.8.1.4). Catalysed by dihydrolipoyl dehydrogenase: dldh.

Other genes on the map:
  pdhx (113660131): dihydrolipoamide dehydrogenase-binding protein of pyruvate dehydrogenase complex [K13997]
  bpnt2 (113650154): Golgi-resident PAP phosphatase [K15759; EC 3.1.3.7]

Modules complete in this genome:
  C10-C20 isoprenoid biosynthesis, non-plant eukaryotes (M00367)
  C5 isoprenoid biosynthesis, mevalonate pathway (M00095)
  Heme biosynthesis, animals and fungi, glycine => heme (M00868)
